One subsystem of pcSecYeast_NG (edkerk/pcSecYeastSpecies), a genome-scale metabolic model of Saccharomyces cerevisiae S288C: 9715 reactions and 290 genes (part 9 of 43).
The model file names no subsystems; reactions are grouped by the subsystem or pathway that their identifiers have in BiGG, VMH, KEGG or MetaCyc, so a group may be only a fragment of its pathway.

reaction | equation | compartment | EC | gene rule | PMID
r_0183_2_complex_formation | YMR083W_folding [mitochondrion] => r_0183_2_complex [cytoplasm] | several | - | - | -
r_0186_1_complex_formation | 4 YBR145W_folding [nucleus] => r_0186_1_complex [cytoplasm] | several | - | - | -
r_0187_1_complex_formation | YGL256W_folding [mitochondrion] => r_0187_1_complex [cytoplasm] | several | - | - | -
r_0187_2_complex_formation | YMR083W_folding [mitochondrion] => r_0187_2_complex [cytoplasm] | several | - | - | -
r_0192_6_complex_formation | YNL029C_folding [endoplasmic reticulum] => r_0192_6_complex [cytoplasm] | several | - | - | -
r_0198_2_complex_formation | YGR287C_folding [mitochondrion] => r_0198_2_complex [cytoplasm] | several | - | - | -
r_0199_2_complex_formation | YMR293C_folding [mitochondrion] => r_0199_2_complex [cytoplasm] | several | - | - | -
r_0201_complex_formation | YOR374W_folding [mitochondrion] => r_0201_complex [cytoplasm] | several | - | - | -
r_0202_complex_formation | YDR354W_folding [nucleus] => r_0202_complex [cytoplasm] | several | - | - | -
r_0206_complex_formation | YPL111W_folding [nucleus] => r_0206_complex [cytoplasm] | several | - | - | -
r_0210_complex_formation | YHR091C_folding [mitochondrion] => r_0210_complex [cytoplasm] | several | - | - | -
r_0213_complex_formation | YCR024C_folding [mitochondrion] => r_0213_complex [cytoplasm] | several | - | - | -
r_0217_complex_formation | YKL106W_folding [mitochondrion] => r_0217_complex [cytoplasm] | several | - | - | -
r_0221_complex_formation | YPL104W_folding [mitochondrion] => r_0221_complex [cytoplasm] | several | - | - | -
r_0222_complex_formation | YDR530C_folding [nucleus] => r_0222_complex [cytoplasm] | several | - | - | -
r_0223_complex_formation | YCL050C_folding [nucleus] => r_0223_complex [cytoplasm] | several | - | - | -
r_0224_complex_formation | YCL050C_folding [nucleus] => r_0224_complex [cytoplasm] | several | - | - | -
r_0229_fwd_complex_formation | YGR286C_folding [mitochondrion] => r_0229_fwd_complex [cytoplasm] | several | - | - | -
r_0229_rvs_complex_formation | YGR286C_folding [mitochondrion] => r_0229_rvs_complex [cytoplasm] | several | - | - | -
r_0231_complex_formation | YNL280C_folding [endoplasmic reticulum] => r_0231_complex [cytoplasm] | several | - | - | -
r_0233_complex_formation | YMR015C_folding [endoplasmic reticulum] => r_0233_complex [cytoplasm] | several | - | - | -
r_0244_complex_formation | YGL012W_folding [endoplasmic reticulum] => r_0244_complex [cytoplasm] | several | - | - | -
r_0252_1_complex_formation | YAR035W_folding [mitochondrion] => r_0252_1_complex [cytoplasm] | several | - | - | -
r_0253_complex_formation | YML042W_folding [mitochondrion] => r_0253_complex [cytoplasm] | several | - | - | -
r_0254_complex_formation | YML042W_folding [mitochondrion] => r_0254_complex [cytoplasm] | several | - | - | -
r_0256_complex_formation | 4 YDR256C_folding [mitochondrion] => r_0256_complex [cytoplasm] | several | - | - | -
r_0278_complex_formation | 2 YPR060C_folding [nucleus] => r_0278_complex [cytoplasm] | several | - | - | -
r_0281_2_complex_formation | YMR101C_folding [lipid particle] => r_0281_2_complex [cytoplasm] | several | - | - | -
r_0282_2_complex_formation | YMR101C_folding [lipid particle] => r_0282_2_complex [cytoplasm] | several | - | - | -
r_0283_2_complex_formation | YMR101C_folding [lipid particle] => r_0283_2_complex [cytoplasm] | several | - | - | -
r_0284_2_complex_formation | YMR101C_folding [lipid particle] => r_0284_2_complex [cytoplasm] | several | - | - | -
r_0285_2_complex_formation | YMR101C_folding [lipid particle] => r_0285_2_complex [cytoplasm] | several | - | - | -
r_0286_2_complex_formation | YMR101C_folding [lipid particle] => r_0286_2_complex [cytoplasm] | several | - | - | -
r_0287_2_complex_formation | YMR101C_folding [lipid particle] => r_0287_2_complex [cytoplasm] | several | - | - | -
r_0288_2_complex_formation | YMR101C_folding [lipid particle] => r_0288_2_complex [cytoplasm] | several | - | - | -
r_0289_2_complex_formation | YMR101C_folding [lipid particle] => r_0289_2_complex [cytoplasm] | several | - | - | -
r_0290_2_complex_formation | YMR101C_folding [lipid particle] => r_0290_2_complex [cytoplasm] | several | - | - | -
r_0291_2_complex_formation | YMR101C_folding [lipid particle] => r_0291_2_complex [cytoplasm] | several | - | - | -
r_0292_2_complex_formation | YMR101C_folding [lipid particle] => r_0292_2_complex [cytoplasm] | several | - | - | -
r_0293_2_complex_formation | YMR101C_folding [lipid particle] => r_0293_2_complex [cytoplasm] | several | - | - | -
r_0294_2_fwd_complex_formation | YMR101C_folding [lipid particle] => r_0294_2_fwd_complex [cytoplasm] | several | - | - | -
r_0294_2_rvs_complex_formation | YMR101C_folding [lipid particle] => r_0294_2_rvs_complex [cytoplasm] | several | - | - | -
r_0295_2_fwd_complex_formation | YMR101C_folding [lipid particle] => r_0295_2_fwd_complex [cytoplasm] | several | - | - | -
r_0295_2_rvs_complex_formation | YMR101C_folding [lipid particle] => r_0295_2_rvs_complex [cytoplasm] | several | - | - | -
r_0296_2_complex_formation | YMR101C_folding [lipid particle] => r_0296_2_complex [cytoplasm] | several | - | - | -
r_0297_2_complex_formation | YMR101C_folding [lipid particle] => r_0297_2_complex [cytoplasm] | several | - | - | -
r_0298_2_complex_formation | YMR101C_folding [lipid particle] => r_0298_2_complex [cytoplasm] | several | - | - | -
r_0299_2_complex_formation | YMR101C_folding [lipid particle] => r_0299_2_complex [cytoplasm] | several | - | - | -
r_0300_1_complex_formation | YNR001C_folding [mitochondrion] => r_0300_1_complex [cytoplasm] | several | - | - | -
r_0300_2_complex_formation | YPR001W_folding [mitochondrion] => r_0300_2_complex [cytoplasm] | several | - | - | -
r_0306_1_complex_formation | YBL039C_folding [vacuole] => r_0306_1_complex [cytoplasm] | several | - | - | -
r_0307_1_complex_formation | YBL039C_folding [vacuole] => r_0307_1_complex [cytoplasm] | several | - | - | -
r_0314_complex_formation | 4 YLR245C_folding [nucleus] => r_0314_complex [cytoplasm] | several | - | - | -
r_0318_complex_formation | 2 YPR062W_folding [nucleus] => r_0318_complex [cytoplasm] | several | - | - | -
r_0319_fwd_complex_formation | YML086C_folding [mitochondrion] => r_0319_fwd_complex [cytoplasm] | several | - | - | -
r_0319_rvs_complex_formation | YML086C_folding [mitochondrion] => r_0319_rvs_complex [cytoplasm] | several | - | - | -
r_0329_complex_formation | 4 YLR245C_folding [nucleus] => r_0329_complex [cytoplasm] | several | - | - | -
r_0330_fwd_complex_formation | 2 YDR454C_folding [nucleus] => r_0330_fwd_complex [cytoplasm] | several | - | - | -
r_0330_rvs_complex_formation | 2 YDR454C_folding [nucleus] => r_0330_rvs_complex [cytoplasm] | several | - | - | -
r_0334_complex_formation | YDR196C_folding [endoplasmic reticulum] => r_0334_complex [cytoplasm] | several | - | - | -
r_0347_complex_formation | YNL256W_folding [mitochondrion] => r_0347_complex [cytoplasm] | several | - | - | -
r_0349_fwd_complex_formation | YLR420W_folding [nucleus] => r_0349_fwd_complex [cytoplasm] | several | - | - | -
r_0349_rvs_complex_formation | YLR420W_folding [nucleus] => r_0349_rvs_complex [cytoplasm] | several | - | - | -
r_0350_complex_formation | YNL256W_folding [mitochondrion] => r_0350_complex [cytoplasm] | several | - | - | -
r_0351_complex_formation | YNL256W_folding [mitochondrion] => r_0351_complex [cytoplasm] | several | - | - | -
r_0352_complex_formation | YJR016C_folding [mitochondrion] => r_0352_complex [cytoplasm] | several | - | - | -
r_0353_complex_formation | YJR016C_folding [mitochondrion] => r_0353_complex [cytoplasm] | several | - | - | -
r_0363_complex_formation | 2 YJR057W_folding [nucleus] => r_0363_complex [cytoplasm] | several | - | - | -
r_0364_2_complex_formation | 3 YBR252W_folding [nucleus] => r_0364_2_complex [cytoplasm] | several | - | - | -
r_0436_complex_formation | 2 YOR176W_folding [mitochondrion] => r_0436_complex [cytoplasm] | several | - | - | -
r_0437_1_complex_formation | 2 YEL039C_folding [mitochondrion] + YKR066C_folding [mitochondrion] => r_0437_1_complex [cytoplasm] | several | - | - | -
r_0437_2_complex_formation | 2 YJR048W_folding [mitochondrion] + YKR066C_folding [mitochondrion] => r_0437_2_complex [cytoplasm] | several | - | - | -
r_0447_fwd_complex_formation | YBR084W_folding [mitochondrion] => r_0447_fwd_complex [cytoplasm] | several | - | - | -
r_0447_rvs_complex_formation | YBR084W_folding [mitochondrion] => r_0447_rvs_complex [cytoplasm] | several | - | - | -
r_0470_complex_formation | YDL215C_folding [mitochondrion] => r_0470_complex [cytoplasm] | several | - | - | -
r_0471_1_complex_formation | YAL062W_folding [nucleus] => r_0471_1_complex [cytoplasm] | several | - | - | -
r_0471_2_complex_formation | YOR375C_folding [nucleus] => r_0471_2_complex [cytoplasm] | several | - | - | -
r_0472_complex_formation | YDL171C_folding [mitochondrion] => r_0472_complex [cytoplasm] | several | - | - | -
r_0473_complex_formation | 2 YOR323C_folding [nucleus] => r_0473_complex [cytoplasm] | several | - | - | -
r_0480_complex_formation | YOL033W_folding [mitochondrion] => r_0480_complex [cytoplasm] | several | - | - | -
r_0483_2_fwd_complex_formation | YBR244W_folding [nucleus] => r_0483_2_fwd_complex [cytoplasm] | several | - | - | -
r_0483_2_rvs_complex_formation | YBR244W_folding [nucleus] => r_0483_2_rvs_complex [cytoplasm] | several | - | - | -
r_0483_6_fwd_complex_formation | YKL026C_folding [mitochondrion] => r_0483_6_fwd_complex [cytoplasm] | several | - | - | -
r_0483_6_rvs_complex_formation | YKL026C_folding [mitochondrion] => r_0483_6_rvs_complex [cytoplasm] | several | - | - | -
r_0484_fwd_complex_formation | YPL059W_folding [mitochondrion] => r_0484_fwd_complex [cytoplasm] | several | - | - | -
r_0484_rvs_complex_formation | YPL059W_folding [mitochondrion] => r_0484_rvs_complex [cytoplasm] | several | - | - | -
r_0490_complex_formation | YIL155C_folding [mitochondrion] => r_0490_complex [cytoplasm] | several | - | - | -
r_0499_complex_formation | YDR408C_folding [nucleus] => r_0499_complex [cytoplasm] | several | - | - | -
r_0503_fwd_complex_formation | YBR263W_folding [mitochondrion] => r_0503_fwd_complex [cytoplasm] | several | - | - | -
r_0503_rvs_complex_formation | YBR263W_folding [mitochondrion] => r_0503_rvs_complex [cytoplasm] | several | - | - | -
r_0524_complex_formation | YGR267C_folding [nucleus] => r_0524_complex [cytoplasm] | several | - | - | -
r_0525_complex_formation | YBL033C_folding [nucleus] => r_0525_complex [cytoplasm] | several | - | - | -
r_0528_complex_formation | 2 YDR454C_folding [nucleus] => r_0528_complex [cytoplasm] | several | - | - | -
r_0529_fwd_complex_formation | 2 YDR454C_folding [nucleus] => r_0529_fwd_complex [cytoplasm] | several | - | - | -
r_0529_rvs_complex_formation | 2 YDR454C_folding [nucleus] => r_0529_rvs_complex [cytoplasm] | several | - | - | -
r_0530_1_complex_formation | YER141W_folding [mitochondrion] => r_0530_1_complex [cytoplasm] | several | - | - | -
r_0530_2_complex_formation | YPL252C_folding [mitochondrion] + YDR376W_folding [mitochondrion] => r_0530_2_complex [cytoplasm] | several | - | - | -
r_0531_complex_formation | YPL172C_folding [mitochondrion] => r_0531_complex [cytoplasm] | several | - | - | -
r_0532_complex_formation | YML110C_folding [mitochondrion] + YDR204W_folding [mitochondrion] + YGL119W_folding [mitochondrion] + YGR255C_folding [mitochondrion] + YLR201C_folding [mitochondrion] + YOL096C_folding [mitochondrion] + YOR125C_folding [mitochondrion] => r_0532_complex [cytoplasm] | several | - | - | -
r_0533_3_complex_formation | YGL253W_folding [nucleus] => r_0533_3_complex [cytoplasm] | several | - | - | -
r_0534_4_complex_formation | YGL253W_folding [nucleus] => r_0534_4_complex [cytoplasm] | several | - | - | -
r_0535_3_complex_formation | YGL253W_folding [nucleus] => r_0535_3_complex [cytoplasm] | several | - | - | -
r_0541_complex_formation | 2 YBR034C_folding [nucleus] => r_0541_complex [cytoplasm] | several | - | - | -
r_0542_1_fwd_complex_formation | YJL200C_folding [mitochondrion] => r_0542_1_fwd_complex [cytoplasm] | several | - | - | -
r_0542_1_rvs_complex_formation | YJL200C_folding [mitochondrion] => r_0542_1_rvs_complex [cytoplasm] | several | - | - | -
r_0542_2_fwd_complex_formation | YDR234W_folding [mitochondrion] => r_0542_2_fwd_complex [cytoplasm] | several | - | - | -
r_0542_2_rvs_complex_formation | YDR234W_folding [mitochondrion] => r_0542_2_rvs_complex [cytoplasm] | several | - | - | -
r_0543_1_complex_formation | YDL131W_folding [mitochondrion] => r_0543_1_complex [cytoplasm] | several | - | - | -
r_0545_complex_formation | YIL094C_folding [mitochondrion] => r_0545_complex [cytoplasm] | several | - | - | -
r_0546_complex_formation | 2 YJR139C_folding [nucleus] => r_0546_complex [cytoplasm] | several | - | - | -
r_0547_complex_formation | 2 YJR139C_folding [nucleus] => r_0547_complex [cytoplasm] | several | - | - | -
r_0554_complex_formation | YOR040W_folding [mitochondrion] => r_0554_complex [cytoplasm] | several | - | - | -
r_0555_complex_formation | YNR041C_folding [mitochondrion] => r_0555_complex [cytoplasm] | several | - | - | -
r_0557_complex_formation | YDL205C_folding [nucleus] => r_0557_complex [cytoplasm] | several | - | - | -
r_0559_complex_formation | YML126C_folding [nucleus] => r_0559_complex [cytoplasm] | several | - | - | -
r_0560_complex_formation | YML126C_folding [nucleus] => r_0560_complex [cytoplasm] | several | - | - | -
r_0569_complex_formation | YMR267W_folding [mitochondrion] => r_0569_complex [cytoplasm] | several | - | - | -
r_0571_complex_formation | YDR315C_folding [nucleus] => r_0571_complex [cytoplasm] | several | - | - | -
r_0572_complex_formation | YDR173C_folding [nucleus] => r_0572_complex [cytoplasm] | several | - | - | -
r_0573_complex_formation | YDR173C_folding [nucleus] => r_0573_complex [cytoplasm] | several | - | - | -
r_0574_complex_formation | YDR173C_folding [nucleus] => r_0574_complex [cytoplasm] | several | - | - | -
r_0575_complex_formation | YDR173C_folding [nucleus] => r_0575_complex [cytoplasm] | several | - | - | -
r_0658_complex_formation | 4 YNL037C_folding [mitochondrion] + 4 YOR136W_folding [mitochondrion] => r_0658_complex [cytoplasm] | several | - | - | -
r_0664_fwd_complex_formation | YHR208W_folding [mitochondrion] => r_0664_fwd_complex [cytoplasm] | several | - | - | -
r_0664_rvs_complex_formation | YHR208W_folding [mitochondrion] => r_0664_rvs_complex [cytoplasm] | several | - | - | -
r_0666_complex_formation | YPL040C_folding [mitochondrion] => r_0666_complex [cytoplasm] | several | - | - | -
r_0668_fwd_complex_formation | YGR244C_folding [mitochondrion] + YOR142W_folding [mitochondrion] => r_0668_fwd_complex [cytoplasm] | several | - | - | -
r_0668_rvs_complex_formation | YGR244C_folding [mitochondrion] + YOR142W_folding [mitochondrion] => r_0668_rvs_complex [cytoplasm] | several | - | - | -
r_0669_complex_formation | YLR355C_folding [mitochondrion] => r_0669_complex [cytoplasm] | several | - | - | -
r_0671_complex_formation | YBL098W_folding [mitochondrion] => r_0671_complex [cytoplasm] | several | - | - | -
r_0672_fwd_complex_formation | 6 YHR037W_folding [mitochondrion] => r_0672_fwd_complex [cytoplasm] | several | - | - | -
r_0672_rvs_complex_formation | 6 YHR037W_folding [mitochondrion] => r_0672_rvs_complex [cytoplasm] | several | - | - | -
r_0673_fwd_complex_formation | 6 YHR037W_folding [mitochondrion] => r_0673_fwd_complex [cytoplasm] | several | - | - | -
r_0673_rvs_complex_formation | 6 YHR037W_folding [mitochondrion] => r_0673_rvs_complex [cytoplasm] | several | - | - | -
r_0674_fwd_complex_formation | YLR089C_folding [mitochondrion] => r_0674_fwd_complex [cytoplasm] | several | - | - | -
r_0674_rvs_complex_formation | YLR089C_folding [mitochondrion] => r_0674_rvs_complex [cytoplasm] | several | - | - | -
r_0676_fwd_complex_formation | 4 YMR226C_folding [nucleus] => r_0676_fwd_complex [cytoplasm] | several | - | - | -
r_0676_rvs_complex_formation | 4 YMR226C_folding [nucleus] => r_0676_rvs_complex [cytoplasm] | several | - | - | -
r_0682_complex_formation | YKL106W_folding [mitochondrion] => r_0682_complex [cytoplasm] | several | - | - | -
r_0689_complex_formation | YCL064C_folding [mitochondrion] => r_0689_complex [cytoplasm] | several | - | - | -
r_0690_complex_formation | 4 YMR226C_folding [nucleus] => r_0690_complex [cytoplasm] | several | - | - | -
r_0692_complex_formation | YCL064C_folding [mitochondrion] => r_0692_complex [cytoplasm] | several | - | - | -
r_0693_complex_formation | YER086W_folding [mitochondrion] => r_0693_complex [cytoplasm] | several | - | - | -
r_0697_complex_formation | YML004C_folding [nucleus] => r_0697_complex [cytoplasm] | several | - | - | -
r_0698_complex_formation | YHR072W_folding [endoplasmic reticulum] => r_0698_complex [cytoplasm] | several | - | - | -
r_0700_fwd_complex_formation | YHR208W_folding [mitochondrion] => r_0700_fwd_complex [cytoplasm] | several | - | - | -
r_0700_rvs_complex_formation | YHR208W_folding [mitochondrion] => r_0700_rvs_complex [cytoplasm] | several | - | - | -
r_0702_complex_formation | YLR382C_folding [mitochondrion] => r_0702_complex [cytoplasm] | several | - | - | -
r_0712_complex_formation | YNL073W_folding [mitochondrion] => r_0712_complex [cytoplasm] | several | - | - | -
r_0713_fwd_complex_formation | YKL085W_folding [mitochondrion] => r_0713_fwd_complex [cytoplasm] | several | - | - | -
r_0713_rvs_complex_formation | YKL085W_folding [mitochondrion] => r_0713_rvs_complex [cytoplasm] | several | - | - | -
r_0715_fwd_complex_formation | 2 YDL078C_folding [peroxisome] => r_0715_fwd_complex [cytoplasm] | several | - | - | -
r_0715_rvs_complex_formation | 2 YDL078C_folding [peroxisome] => r_0715_rvs_complex [cytoplasm] | several | - | - | -
r_0718_complex_formation | YKL029C_folding [mitochondrion] => r_0718_complex [cytoplasm] | several | - | - | -
r_0719_complex_formation | YKL029C_folding [mitochondrion] => r_0719_complex [cytoplasm] | several | - | - | -
r_0721_fwd_complex_formation | YKL192C_folding [mitochondrion] + YOR221C_folding [mitochondrion] => r_0721_fwd_complex [cytoplasm] | several | - | - | -
r_0721_rvs_complex_formation | YKL192C_folding [mitochondrion] + YOR221C_folding [mitochondrion] => r_0721_rvs_complex [cytoplasm] | several | - | - | -
r_0724_fwd_complex_formation | YBR084W_folding [mitochondrion] => r_0724_fwd_complex [cytoplasm] | several | - | - | -
r_0724_rvs_complex_formation | YBR084W_folding [mitochondrion] => r_0724_rvs_complex [cytoplasm] | several | - | - | -
r_0728_complex_formation | YBL013W_folding [mitochondrion] => r_0728_complex [cytoplasm] | several | - | - | -
r_0730_complex_formation | YGR171C_folding [mitochondrion] => r_0730_complex [cytoplasm] | several | - | - | -
r_0733_fwd_complex_formation | YBR084W_folding [mitochondrion] => r_0733_fwd_complex [cytoplasm] | several | - | - | -
r_0733_rvs_complex_formation | YBR084W_folding [mitochondrion] => r_0733_rvs_complex [cytoplasm] | several | - | - | -
r_0734_complex_formation | YPR006C_folding [mitochondrion] => r_0734_complex [cytoplasm] | several | - | - | -
r_0759_complex_formation | 4 YER069W_folding [mitochondrion] => r_0759_complex [cytoplasm] | several | - | - | -
r_0760_fwd_complex_formation | 2 YFL017C_folding [nucleus] => r_0760_fwd_complex [cytoplasm] | several | - | - | -
r_0760_rvs_complex_formation | 2 YFL017C_folding [nucleus] => r_0760_rvs_complex [cytoplasm] | several | - | - | -
r_0761_1_fwd_complex_formation | YJL071W_folding [mitochondrion] => r_0761_1_fwd_complex [cytoplasm] | several | - | - | -
r_0761_1_rvs_complex_formation | YJL071W_folding [mitochondrion] => r_0761_1_rvs_complex [cytoplasm] | several | - | - | -
r_0761_2_fwd_complex_formation | YMR062C_folding [mitochondrion] => r_0761_2_fwd_complex [cytoplasm] | several | - | - | -
r_0761_2_rvs_complex_formation | YMR062C_folding [mitochondrion] => r_0761_2_rvs_complex [cytoplasm] | several | - | - | -
r_0766_3_complex_formation | 4 YPL188W_folding [mitochondrion] => r_0766_3_complex [cytoplasm] | several | - | - | -
r_0767_1_complex_formation | YDL042C_folding [nucleus] => r_0767_1_complex [cytoplasm] | several | - | - | -
r_0767_2_complex_formation | YDR191W_folding [nucleus] => r_0767_2_complex [cytoplasm] | several | - | - | -
r_0767_3_complex_formation | YOL068C_folding [nucleus] => r_0767_3_complex [cytoplasm] | several | - | - | -
r_0767_5_complex_formation | 3 YPL015C_folding [nucleus] => r_0767_5_complex [cytoplasm] | several | - | - | -
r_0768_complex_formation | YHR074W_folding [nucleus] => r_0768_complex [cytoplasm] | several | - | - | -
r_0769_fwd_complex_formation | YHR074W_folding [nucleus] => r_0769_fwd_complex [cytoplasm] | several | - | - | -
r_0769_rvs_complex_formation | YHR074W_folding [nucleus] => r_0769_rvs_complex [cytoplasm] | several | - | - | -
r_0770_1_complex_formation | YDL085W_folding [mitochondrion] => r_0770_1_complex [cytoplasm] | several | - | - | -
r_0770_2_complex_formation | YMR145C_folding [mitochondrion] => r_0770_2_complex [cytoplasm] | several | - | - | -
r_0772_3_complex_formation | 4 YPL188W_folding [mitochondrion] => r_0772_3_complex [cytoplasm] | several | - | - | -
r_0773_complex_formation | 2 YML120C_folding [mitochondrion] => r_0773_complex [cytoplasm] | several | - | - | -
r_0783_1_complex_formation | YCL047C_folding [nucleus] => r_0783_1_complex [cytoplasm] | several | - | - | -
r_0783_2_complex_formation | YLR328W_folding [nucleus] => r_0783_2_complex [cytoplasm] | several | - | - | -
r_0784_1_complex_formation | YGR010W_folding [nucleus] => r_0784_1_complex [cytoplasm] | several | - | - | -
r_0784_2_complex_formation | YLR328W_folding [nucleus] => r_0784_2_complex [cytoplasm] | several | - | - | -
r_0785_1_complex_formation | YGR010W_folding [nucleus] => r_0785_1_complex [cytoplasm] | several | - | - | -
r_0785_2_complex_formation | YLR328W_folding [nucleus] => r_0785_2_complex [cytoplasm] | several | - | - | -
r_0804_2_complex_formation | YLL001W_folding [mitochondrion] => r_0804_2_complex [cytoplasm] | several | - | - | -
r_0815_2_fwd_complex_formation | YML082W_folding [nucleus] => r_0815_2_fwd_complex [cytoplasm] | several | - | - | -
r_0815_2_rvs_complex_formation | YML082W_folding [nucleus] => r_0815_2_rvs_complex [cytoplasm] | several | - | - | -
r_0818_complex_formation | YMR062C_folding [mitochondrion] => r_0818_complex [cytoplasm] | several | - | - | -
r_0820_1_fwd_complex_formation | 2 YML106W_folding [nucleus] => r_0820_1_fwd_complex [cytoplasm] | several | - | - | -
r_0820_1_rvs_complex_formation | 2 YML106W_folding [nucleus] => r_0820_1_rvs_complex [cytoplasm] | several | - | - | -
r_0844_complex_formation | 4 YJR019C_folding [mitochondrion] => r_0844_complex [cytoplasm] | several | - | - | -
r_0845_complex_formation | 4 YJR019C_folding [mitochondrion] => r_0845_complex [cytoplasm] | several | - | - | -
r_0847_complex_formation | 4 YJR019C_folding [mitochondrion] => r_0847_complex [cytoplasm] | several | - | - | -
r_0848_complex_formation | 4 YJR019C_folding [mitochondrion] => r_0848_complex [cytoplasm] | several | - | - | -
r_0849_complex_formation | 4 YJR019C_folding [mitochondrion] => r_0849_complex [cytoplasm] | several | - | - | -
r_0850_complex_formation | 4 YJR019C_folding [mitochondrion] => r_0850_complex [cytoplasm] | several | - | - | -
r_0853_complex_formation | YPR047W_folding [mitochondrion] => r_0853_complex [cytoplasm] | several | - | - | -
r_0882_fwd_complex_formation | YEL058W_folding [nucleus] => r_0882_fwd_complex [cytoplasm] | several | - | - | -
r_0882_rvs_complex_formation | YEL058W_folding [nucleus] => r_0882_rvs_complex [cytoplasm] | several | - | - | -
r_0890_fwd_complex_formation | YEL058W_folding [nucleus] => r_0890_fwd_complex [cytoplasm] | several | - | - | -
r_0890_rvs_complex_formation | YEL058W_folding [nucleus] => r_0890_rvs_complex [cytoplasm] | several | - | - | -
r_0906_1_complex_formation | YKL088W_folding [cytoplasm] + YKR072C_folding [nucleus] + YOR054C_folding [cytoplasm] => r_0906_1_complex [cytoplasm] | several | - | - | -
r_0906_2_complex_formation | YKL088W_folding [cytoplasm] + YKR072C_folding [nucleus] => r_0906_2_complex [cytoplasm] | several | - | - | -
r_0908_complex_formation | YAR015W_folding [nucleus] => r_0908_complex [cytoplasm] | several | - | - | -
r_0917_complex_formation | YGR208W_folding [nucleus] => r_0917_complex [cytoplasm] | several | - | - | -
r_0921_complex_formation | 2 YDR294C_folding [endoplasmic reticulum] => r_0921_complex [cytoplasm] | several | - | - | -
r_0935_complex_formation | 8 YGL040C_folding [nucleus] => r_0935_complex [cytoplasm] | several | - | - | -
r_0940_complex_formation | YLR142W_folding [mitochondrion] => r_0940_complex [cytoplasm] | several | - | - | -
r_0942_complex_formation | YER014W_folding [mitochondrion] => r_0942_complex [cytoplasm] | several | - | - | -
r_0953_complex_formation | 2 YBR035C_folding [mitochondrion] => r_0953_complex [cytoplasm] | several | - | - | -
r_0954_complex_formation | 2 YBR035C_folding [mitochondrion] => r_0954_complex [cytoplasm] | several | - | - | -
r_0955_fwd_complex_formation | 2 YBR035C_folding [mitochondrion] => r_0955_fwd_complex [cytoplasm] | several | - | - | -
r_0955_rvs_complex_formation | 2 YBR035C_folding [mitochondrion] => r_0955_rvs_complex [cytoplasm] | several | - | - | -
r_0956_complex_formation | 2 YBR035C_folding [mitochondrion] => r_0956_complex [cytoplasm] | several | - | - | -
r_0963_complex_formation | YML110C_folding [mitochondrion] + YDR204W_folding [mitochondrion] + YGL119W_folding [mitochondrion] + YGR255C_folding [mitochondrion] + YLR201C_folding [mitochondrion] + YOL096C_folding [mitochondrion] + YOR125C_folding [mitochondrion] => r_0963_complex [cytoplasm] | several | - | - | -
r_0965_complex_formation | YDR236C_folding [mitochondrion] => r_0965_complex [cytoplasm] | several | - | - | -
r_0966_complex_formation | YDR236C_folding [mitochondrion] => r_0966_complex [cytoplasm] | several | - | - | -
r_0967_complex_formation | 5 YOL143C_folding [nucleus] => r_0967_complex [cytoplasm] | several | - | - | -
r_0974_2_complex_formation | 2 YGR180C_folding [nucleus] => r_0974_2_complex [cytoplasm] | several | - | - | -
r_0974_4_complex_formation | 2 YJL026W_folding [nucleus] => r_0974_4_complex [cytoplasm] | several | - | - | -
r_0975_2_complex_formation | 2 YGR180C_folding [nucleus] => r_0975_2_complex [cytoplasm] | several | - | - | -
r_0975_4_complex_formation | 2 YJL026W_folding [nucleus] => r_0975_4_complex [cytoplasm] | several | - | - | -
r_0976_2_complex_formation | 2 YGR180C_folding [nucleus] => r_0976_2_complex [cytoplasm] | several | - | - | -
r_0976_4_complex_formation | 2 YJL026W_folding [nucleus] => r_0976_4_complex [cytoplasm] | several | - | - | -
r_0977_2_complex_formation | 2 YGR180C_folding [nucleus] => r_0977_2_complex [cytoplasm] | several | - | - | -
r_0977_4_complex_formation | 2 YJL026W_folding [nucleus] => r_0977_4_complex [cytoplasm] | several | - | - | -
r_0978_2_complex_formation | 2 YGR180C_folding [nucleus] => r_0978_2_complex [cytoplasm] | several | - | - | -
r_0978_4_complex_formation | 2 YJL026W_folding [nucleus] => r_0978_4_complex [cytoplasm] | several | - | - | -
r_0979_2_complex_formation | 2 YGR180C_folding [nucleus] => r_0979_2_complex [cytoplasm] | several | - | - | -
r_0979_4_complex_formation | 2 YJL026W_folding [nucleus] => r_0979_4_complex [cytoplasm] | several | - | - | -
r_0982_fwd_complex_formation | 4 YOR095C_folding [nucleus] => r_0982_fwd_complex [cytoplasm] | several | - | - | -
r_0982_rvs_complex_formation | 4 YOR095C_folding [nucleus] => r_0982_rvs_complex [cytoplasm] | several | - | - | -
r_0983_complex_formation | YNL129W_folding [vacuole] => r_0983_complex [cytoplasm] | several | - | - | -
r_0985_complex_formation | YML110C_folding [mitochondrion] + YDR204W_folding [mitochondrion] + YGL119W_folding [mitochondrion] + YGR255C_folding [mitochondrion] + YLR201C_folding [mitochondrion] + YOL096C_folding [mitochondrion] + YOR125C_folding [mitochondrion] => r_0985_complex [cytoplasm] | several | - | - | -
r_0986_complex_formation | YML008C_folding [mitochondrion] => r_0986_complex [cytoplasm] | several | - | - | -
r_0995_2_complex_formation | YHR011W_folding [mitochondrion] => r_0995_2_complex [cytoplasm] | several | - | - | -
r_1001_complex_formation | YPR069C_folding [nucleus] => r_1001_complex [cytoplasm] | several | - | - | -
r_1003_complex_formation | 2 YDR294C_folding [endoplasmic reticulum] => r_1003_complex [cytoplasm] | several | - | - | -
r_1010_complex_formation | YGR175C_folding [endoplasmic reticulum] => r_1010_complex [cytoplasm] | several | - | - | -
r_1011_complex_formation | YGR175C_folding [endoplasmic reticulum] => r_1011_complex [cytoplasm] | several | - | - | -
r_1021_1_fwd_complex_formation | YDR178W_folding [mitochondrion] + YJL045W_folding [mitochondrion] + YKL141W_folding [mitochondrion] + YLL041C_folding [mitochondrion] => r_1021_1_fwd_complex [cytoplasm] | several | - | - | -
r_1021_1_rvs_complex_formation | YDR178W_folding [mitochondrion] + YJL045W_folding [mitochondrion] + YKL141W_folding [mitochondrion] + YLL041C_folding [mitochondrion] => r_1021_1_rvs_complex [cytoplasm] | several | - | - | -
r_1021_2_fwd_complex_formation | YDR178W_folding [mitochondrion] + YKL141W_folding [mitochondrion] + YLL041C_folding [mitochondrion] + YKL148C_folding [mitochondrion] => r_1021_2_fwd_complex [cytoplasm] | several | - | - | -
r_1021_2_rvs_complex_formation | YDR178W_folding [mitochondrion] + YKL141W_folding [mitochondrion] + YLL041C_folding [mitochondrion] + YKL148C_folding [mitochondrion] => r_1021_2_rvs_complex [cytoplasm] | several | - | - | -
r_1021_3_fwd_complex_formation | YJL045W_folding [mitochondrion] + YKL141W_folding [mitochondrion] + YLL041C_folding [mitochondrion] + YLR164W_folding [mitochondrion] => r_1021_3_fwd_complex [cytoplasm] | several | - | - | -
r_1021_3_rvs_complex_formation | YJL045W_folding [mitochondrion] + YKL141W_folding [mitochondrion] + YLL041C_folding [mitochondrion] + YLR164W_folding [mitochondrion] => r_1021_3_rvs_complex [cytoplasm] | several | - | - | -
r_1022_complex_formation | YGR244C_folding [mitochondrion] + YOR142W_folding [mitochondrion] => r_1022_complex [cytoplasm] | several | - | - | -
r_1026_complex_formation | YCL050C_folding [nucleus] => r_1026_complex [cytoplasm] | several | - | - | -
r_1031_1_fwd_complex_formation | YKL132C_folding [mitochondrion] => r_1031_1_fwd_complex [cytoplasm] | several | - | - | -
r_1031_1_rvs_complex_formation | YKL132C_folding [mitochondrion] => r_1031_1_rvs_complex [cytoplasm] | several | - | - | -
r_1031_2_fwd_complex_formation | YOR241W_folding [mitochondrion] => r_1031_2_fwd_complex [cytoplasm] | several | - | - | -
r_1031_2_rvs_complex_formation | YOR241W_folding [mitochondrion] => r_1031_2_rvs_complex [cytoplasm] | several | - | - | -
r_1032_complex_formation | YBR092C_folding [endoplasmic reticulum] => r_1032_complex [cytoplasm] | several | - | - | -
r_1033_complex_formation | YBR092C_folding [endoplasmic reticulum] => r_1033_complex [cytoplasm] | several | - | - | -
r_1041_complex_formation | YCR053W_folding [nucleus] => r_1041_complex [cytoplasm] | several | - | - | -
r_1043_complex_formation | 2 YKL194C_folding [mitochondrion] => r_1043_complex [cytoplasm] | several | - | - | -
r_1045_complex_formation | YOR074C_folding [nucleus] => r_1045_complex [cytoplasm] | several | - | - | -
r_1047_complex_formation | YBR003W_folding [mitochondrion] => r_1047_complex [cytoplasm] | several | - | - | -
r_1048_1_fwd_complex_formation | YGR043C_folding [nucleus] => r_1048_1_fwd_complex [cytoplasm] | several | - | - | -
r_1048_1_rvs_complex_formation | YGR043C_folding [nucleus] => r_1048_1_rvs_complex [cytoplasm] | several | - | - | -
r_1048_2_fwd_complex_formation | YLR354C_folding [nucleus] => r_1048_2_fwd_complex [cytoplasm] | several | - | - | -
r_1048_2_rvs_complex_formation | YLR354C_folding [nucleus] => r_1048_2_rvs_complex [cytoplasm] | several | - | - | -
r_1049_1_fwd_complex_formation | 2 YBR117C_folding [nucleus] => r_1049_1_fwd_complex [cytoplasm] | several | - | - | -
r_1049_1_rvs_complex_formation | 2 YBR117C_folding [nucleus] => r_1049_1_rvs_complex [cytoplasm] | several | - | - | -
r_1050_1_fwd_complex_formation | 2 YBR117C_folding [nucleus] => r_1050_1_fwd_complex [cytoplasm] | several | - | - | -
r_1050_1_rvs_complex_formation | 2 YBR117C_folding [nucleus] => r_1050_1_rvs_complex [cytoplasm] | several | - | - | -
r_1055_complex_formation | YGL026C_folding [nucleus] => r_1055_complex [cytoplasm] | several | - | - | -
r_1058_complex_formation | YDR268W_folding [mitochondrion] => r_1058_complex [cytoplasm] | several | - | - | -
r_1067_complex_formation | YPL097W_folding [mitochondrion] => r_1067_complex [cytoplasm] | several | - | - | -
r_1088_fwd_complex_formation | YHR208W_folding [mitochondrion] => r_1088_fwd_complex [cytoplasm] | several | - | - | -
r_1088_rvs_complex_formation | YHR208W_folding [mitochondrion] => r_1088_rvs_complex [cytoplasm] | several | - | - | -
r_1095_1_fwd_complex_formation | YFL001W_folding [nucleus] => r_1095_1_fwd_complex [cytoplasm] | several | - | - | -
r_1095_1_rvs_complex_formation | YFL001W_folding [nucleus] => r_1095_1_rvs_complex [cytoplasm] | several | - | - | -
r_1095_2_fwd_complex_formation | YGL063W_folding [mitochondrion] => r_1095_2_fwd_complex [cytoplasm] | several | - | - | -
r_1095_2_rvs_complex_formation | YGL063W_folding [mitochondrion] => r_1095_2_rvs_complex [cytoplasm] | several | - | - | -
r_1095_3_fwd_complex_formation | YNL292W_folding [nucleus] => r_1095_3_fwd_complex [cytoplasm] | several | - | - | -
r_1095_3_rvs_complex_formation | YNL292W_folding [nucleus] => r_1095_3_rvs_complex [cytoplasm] | several | - | - | -
r_1095_4_fwd_complex_formation | YPL212C_folding [nucleus] => r_1095_4_fwd_complex [cytoplasm] | several | - | - | -
r_1095_4_rvs_complex_formation | YPL212C_folding [nucleus] => r_1095_4_rvs_complex [cytoplasm] | several | - | - | -
r_1099_1_fwd_complex_formation | YOR222W_folding [mitochondrion] => r_1099_1_fwd_complex [cytoplasm] | several | - | - | -
r_1099_1_rvs_complex_formation | YOR222W_folding [mitochondrion] => r_1099_1_rvs_complex [cytoplasm] | several | - | - | -
r_1099_2_fwd_complex_formation | YPL134C_folding [mitochondrion] => r_1099_2_fwd_complex [cytoplasm] | several | - | - | -
r_1099_2_rvs_complex_formation | YPL134C_folding [mitochondrion] => r_1099_2_rvs_complex [cytoplasm] | several | - | - | -
r_1110_1_fwd_complex_formation | YBL030C_folding [mitochondrion] => r_1110_1_fwd_complex [cytoplasm] | several | - | - | -
r_1110_1_rvs_complex_formation | YBL030C_folding [mitochondrion] => r_1110_1_rvs_complex [cytoplasm] | several | - | - | -
r_1110_2_fwd_complex_formation | YBR085W_folding [mitochondrion] => r_1110_2_fwd_complex [cytoplasm] | several | - | - | -
r_1110_2_rvs_complex_formation | YBR085W_folding [mitochondrion] => r_1110_2_rvs_complex [cytoplasm] | several | - | - | -
r_1110_3_fwd_complex_formation | YMR056C_folding [mitochondrion] => r_1110_3_fwd_complex [cytoplasm] | several | - | - | -
r_1110_3_rvs_complex_formation | YMR056C_folding [mitochondrion] => r_1110_3_rvs_complex [cytoplasm] | several | - | - | -
r_1112_fwd_complex_formation | YMR241W_folding [mitochondrion] => r_1112_fwd_complex [cytoplasm] | several | - | - | -
r_1112_rvs_complex_formation | YMR241W_folding [mitochondrion] => r_1112_rvs_complex [cytoplasm] | several | - | - | -
r_1118_complex_formation | YPR021C_folding [mitochondrion] => r_1118_complex [cytoplasm] | several | - | - | -
r_1120_complex_formation | YOR100C_folding [mitochondrion] => r_1120_complex [cytoplasm] | several | - | - | -
r_1126_fwd_complex_formation | YBR291C_folding [mitochondrion] => r_1126_fwd_complex [cytoplasm] | several | - | - | -
r_1126_rvs_complex_formation | YBR291C_folding [mitochondrion] => r_1126_rvs_complex [cytoplasm] | several | - | - | -
r_1127_fwd_complex_formation | YBR291C_folding [mitochondrion] => r_1127_fwd_complex [cytoplasm] | several | - | - | -
r_1127_rvs_complex_formation | YBR291C_folding [mitochondrion] => r_1127_rvs_complex [cytoplasm] | several | - | - | -
r_1128_fwd_complex_formation | YBR291C_folding [mitochondrion] => r_1128_fwd_complex [cytoplasm] | several | - | - | -
r_1128_rvs_complex_formation | YBR291C_folding [mitochondrion] => r_1128_rvs_complex [cytoplasm] | several | - | - | -
r_1129_complex_formation | YHR002W_folding [mitochondrion] => r_1129_complex [cytoplasm] | several | - | - | -
r_1130_complex_formation | YBR192W_folding [mitochondrion] => r_1130_complex [cytoplasm] | several | - | - | -
r_1131_complex_formation | YBR192W_folding [mitochondrion] => r_1131_complex [cytoplasm] | several | - | - | -
r_1151_complex_formation | YIL134W_folding [mitochondrion] => r_1151_complex [cytoplasm] | several | - | - | -
r_1171_3_complex_formation | YPL189W_folding [endoplasmic reticulum] => r_1171_3_complex [cytoplasm] | several | - | - | -
r_1175_complex_formation | YDL198C_folding [mitochondrion] => r_1175_complex [cytoplasm] | several | - | - | -
r_1179_1_complex_formation | YJL133W_folding [mitochondrion] => r_1179_1_complex [cytoplasm] | several | - | - | -
r_1179_2_complex_formation | YKR052C_folding [mitochondrion] => r_1179_2_complex [cytoplasm] | several | - | - | -
r_1186_2_fwd_complex_formation | YDR508C_folding [mitochondrion] => r_1186_2_fwd_complex [cytoplasm] | several | - | - | -
r_1186_2_rvs_complex_formation | YDR508C_folding [mitochondrion] => r_1186_2_rvs_complex [cytoplasm] | several | - | - | -
r_1192_5_fwd_complex_formation | YDR508C_folding [mitochondrion] => r_1192_5_fwd_complex [cytoplasm] | several | - | - | -
r_1192_5_rvs_complex_formation | YDR508C_folding [mitochondrion] => r_1192_5_rvs_complex [cytoplasm] | several | - | - | -
r_1194_complex_formation | YPR021C_folding [mitochondrion] => r_1194_complex [cytoplasm] | several | - | - | -

Subsystem: Transport